One subsystem of 141 (SBRG/bigg_models), a genome-scale metabolic model of an organism or community that the file does not name: 14 reactions and 25 genes.

1. Alanyl aminopeptidase (cys-gly), EC 3.4.11.1, 3.4.11.2, 3.4.11.23
   H2O + Cys-Gly → Glycine + L-Cysteine  (cytosol)
   Genes: ECOK1_0260 or ECOK1_0999 or ECOK1_4777 or ECOK1_2871

2. Cysteine Desulfhydrase, EC 4.4.1.1, 4.4.1.28, 4.4.1.8
   L-Cysteine + H2O → Ammonium + Pyruvate + Hydrogen sulfide  (cytosol)
   Genes: ECOK1_4157 or ECOK1_3424

3. Cysteine synthase, EC 2.5.1.47, 2.5.1.65
   Hydrogen sulfide + O-Acetyl-L-serine → L-Cysteine + Acetate + H+  (cytosol)
   Genes: ECOK1_2731 or ECOK1_2737

4. D-cysteine desulfhydrase, EC 4.4.1.15
   D-Cysteine + H2O → Hydrogen sulfide + Pyruvate + Ammonium  (cytosol)
   Genes: ECOK1_2036

5. L-cysteine sulfinic acid desulfurase, EC 4.1.1.12, 4.4.1.1
   3-Sulfino-L-alanine + 2 H+ → L-Alanine + sulfur dioxide  (cytosol)
   Genes: ECOK1_3186

6. 3-mercaptopyruvate sulfurtransferase, EC 2.8.1.2
   Hydrogen cyanide + Mercaptopyruvate → Thiocyanate + H+ + Pyruvate  (cytosol)
   Genes: ECOK1_2869

7. Sulfate adenyltransferase, EC 2.7.7.4
   GTP + H2O + ATP + Sulfate → GDP + Diphosphate + Adenosine 5'-phosphosulfate + Phosphate  (cytosol)
   Genes: ECOK1_3130 and ECOK1_3131

8. Adenylyl-sulfate kinase, EC 2.7.1.25
   Adenosine 5'-phosphosulfate + ATP → 3'-Phosphoadenylyl sulfate + H+ + ADP  (cytosol)
   Genes: ECOK1_3129

9. Phosphoadenylyl-sulfate reductase (thioredoxin), EC 1.8.4.8
   Reduced thioredoxin + 3'-Phosphoadenylyl sulfate → Adenosine 3',5'-bisphosphate + Sulfite + Oxidized thioredoxin + 2 H+  (cytosol)
   Genes: (ECOK1_3133 and ECOK1_2926) or (ECOK1_3133 and ECOK1_4226)

10. 3',5'-bisphosphate nucleotidase, EC 3.1.3.7, 3.1.3.97
   H2O + Adenosine 3',5'-bisphosphate → Phosphate + AMP  (cytosol)
   Genes: ECOK1_4735

11. SULRi
   5 H+ + 3 NADPH + Sulfite → 3 H2O + Hydrogen sulfide + 3 NADP+  (cytosol)
   Genes: ECOK1_3134 and ECOK1_3135

12. Phosphoadenylyl-sulfate reductase (glutaredoxin), EC 1.8.4.8
   3'-Phosphoadenylyl sulfate + glutaredoxin (reduced) → Adenosine 3',5'-bisphosphate + 2 H+ + glutaredoxin (oxidized) + Sulfite  (cytosol)
   Genes: (ECOK1_3133 and ECOK1_0851) or (ECOK1_3133 and ECOK1_1172) or (ECOK1_3133 and ECOK1_1773) or (ECOK1_3133 and ECOK1_4054)

13. Serine O-acetyltransferase, EC 2.3.1.30
   Acetyl-CoA + L-Serine ⇌ O-Acetyl-L-serine + CoA  (cytosol)
   Genes: ECOK1_4051

14. S-sulfo-L-cysteine sulfite lyase
   S-Sulfo-L-cysteine + 2 Reduced glutathione → Sulfite + H+ + L-Cysteine + Oxidized glutathione  (cytosol)

Genes: ECOK1_3129, ECOK1_0260, ECOK1_0999, ECOK1_4777, ECOK1_2871, ECOK1_4735, ECOK1_2036, ECOK1_4157, ECOK1_3424, ECOK1_2731, ECOK1_2737, ECOK1_3186, ECOK1_2869, ECOK1_3133, ECOK1_2926, ECOK1_4226, ECOK1_0851, ECOK1_1172, ECOK1_1773, ECOK1_4054, ECOK1_3130, ECOK1_3131, ECOK1_4051, ECOK1_3134, ECOK1_3135

Subsystem: Cysteine Metabolism